A KEGG organism pathway
Organism: Burkholderia multivorans ATCC BAA-247 (Prokaryotes > Bacteria > Betaproteobacteria > Burkholderia)
Derived from the reference map by orthology, which does not show that the pathway is active here.

## Reaction sequence 1 (genes listed for only part of it)
1. L-Aspartate => 4-Phospho-L-aspartate. ATP + L-Aspartate <=> ADP + 4-Phospho-L-aspartate (R00480, EC 2.7.2.4). Catalysed by aspartate kinase: NP80_2136.
2. 4-Phospho-L-aspartate => L-Aspartate 4-semialdehyde. L-Aspartate 4-semialdehyde + Orthophosphate + NADP+ <=> 4-Phospho-L-aspartate + NADPH + H+ (R02291, EC 1.2.1.11). Catalysed by aspartate-semialdehyde dehydrogenase: asd (NP80_3942).
3. L-Aspartate 4-semialdehyde <=> L-Homoserine. L-Homoserine + NAD+ <=> L-Aspartate 4-semialdehyde + NADH + H+ (R01773, EC 1.1.1.3). Catalysed by homoserine dehydrogenase: NP80_1914. Alternatively: L-Homoserine + NADP+ <=> L-Aspartate 4-semialdehyde + NADPH + H+ (R01775, EC 1.1.1.3). Catalysed by homoserine dehydrogenase: NP80_1914.
4. L-Homoserine <=> O-Succinyl-L-homoserine. Succinyl-CoA + L-Homoserine <=> CoA + O-Succinyl-L-homoserine (R01777, EC 2.3.1.46). Catalysed by homoserine O-acetyltransferase/O-succinyltransferase: metX (NP80_22).
5. O-Succinyl-L-homoserine => L-Cystathionine. Reaction R03260. No gene is listed for this step.
6. From the product of step 3: L-Homoserine => O-Phospho-L-homoserine. Reaction R01771. No gene is listed for this step.
7. O-Phospho-L-homoserine => L-Cystathionine. Reaction R13363. No gene is listed for this step.
8. L-Cystathionine => L-Homocysteine. L-Cystathionine + H2O <=> L-Homocysteine + Ammonia + Pyruvate (R01286, EC 4.4.1.13). Catalysed by cysteine-S-conjugate beta-lyase: metC (NP80_1843).
9. L-Homocysteine => L-Methionine. 5-Methyltetrahydrofolate + L-Homocysteine <=> Tetrahydrofolate + L-Methionine (R00946, EC 2.1.1.13). Catalysed by 5-methyltetrahydrofolate--homocysteine methyltransferase: NP80_3034, metH (NP80_3035). Alternatively: 5-Methyltetrahydropteroyltri-L-glutamate + L-Homocysteine <=> Tetrahydropteroyltri-L-glutamate + L-Methionine (R04405, EC 2.1.1.14). Catalysed by 5-methyltetrahydropteroyltriglutamate--homocysteine methyltransferase: metE (NP80_5109).

## Reaction sequence 2 (genes listed for only part of it)
1. L-Methionine => S-Adenosyl-L-methionine. Orthophosphate + Diphosphate + S-Adenosyl-L-methionine <=> ATP + L-Methionine + H2O (R00177, EC 2.5.1.6). Catalysed by S-adenosylmethionine synthetase: metK (NP80_3207).
2. S-Adenosyl-L-methionine => S-Adenosyl-L-homocysteine. Reaction R04858. No gene is listed for this step.
3. S-Adenosyl-L-homocysteine => L-Homocysteine. S-Adenosyl-L-homocysteine + H2O <=> Adenosine + L-Homocysteine (R00192, EC 3.13.2.1). Catalysed by adenosylhomocysteinase: ahcY (NP80_313).
4. L-Serine + L-Homocysteine => L-Cystathionine. Reaction R01290. No gene is listed for this step.

## Further reactions
* S-Adenosylmethioninamine => 5'-Methylthioadenosine. S-Adenosylmethioninamine + Putrescine <=> 5'-Methylthioadenosine + Spermidine (R01920, EC 2.5.1.16). Catalysed by spermidine synthase: NP80_672.
* 5'-Methylthioadenosine => 5-Methylthio-D-ribose. 5'-Methylthioadenosine + H2O <=> Adenine + 5-Methylthio-D-ribose (R01401, EC 3.2.2.9). Catalysed by adenosylhomocysteine nucleosidase: mtnN (NP80_1524).
* 5'-Methylthioadenosine => S-Methyl-5-thio-D-ribose 1-phosphate. 5'-Methylthioadenosine + Orthophosphate <=> Adenine + S-Methyl-5-thio-D-ribose 1-phosphate (R01402, EC 2.4.2.28). Catalysed by purine-nucleoside/S-methyl-5'-thioadenosine phosphorylase / adenosine deaminase: NP80_1852.
* 4-Methylthio-2-oxobutanoic acid => L-Methionine. 4-Methylthio-2-oxobutanoic acid + L-Glutamate <=> L-Methionine + 2-Oxoglutarate (R07396, EC 2.6.1.57). Catalysed by aromatic-amino-acid transaminase: NP80_4350, NP80_2326.
* S-Adenosyl-L-homocysteine => S-Ribosyl-L-homocysteine. S-Adenosyl-L-homocysteine + H2O <=> S-Ribosyl-L-homocysteine + Adenine (R00194, EC 3.2.2.9). Catalysed by adenosylhomocysteine nucleosidase: mtnN.
* L-Serine <=> O-Acetyl-L-serine. L-Serine + Acetyl-CoA <=> O-Acetyl-L-serine + CoA (R00586, EC 2.3.1.30). Catalysed by serine O-acetyltransferase: NP80_3444, cysE (NP80_2145).
* Methanethiol => L-Methionine. O-Acetyl-L-homoserine + Methanethiol <=> L-Methionine + Acetate (R00651, EC 2.5.1.49). Catalysed by O-acetylhomoserine (thiol)-lyase: NP80_3690.
* S-Adenosyl-L-methionine => N-Acyl-L-homoserine lactone + 5'-Methylthioadenosine. Acyl-[acyl-carrier protein] + S-Adenosyl-L-methionine <=> Acyl-carrier protein + 5'-Methylthioadenosine + N-Acyl-L-homoserine lactone (R08940, EC 2.3.1.184). Catalysed by acyl homoserine lactone synthase: NP80_4635.
* L-Homoserine => O-Acetyl-L-homoserine. Acetyl-CoA + L-Homoserine <=> CoA + O-Acetyl-L-homoserine (R01776, EC 2.3.1.31). Catalysed by homoserine O-acetyltransferase/O-succinyltransferase: metX.
* O-Acetyl-L-homoserine => L-Homocysteine. O-Acetyl-L-homoserine + Hydrogen sulfide <=> L-Homocysteine + Acetate (R01287, EC 2.5.1.49). Catalysed by O-acetylhomoserine (thiol)-lyase: NP80_3690.
* O-Acetyl-L-homoserine => L-Homocysteine. O-Acetyl-L-homoserine + Thiosulfate + Thioredoxin + H+ <=> L-Homocysteine + Sulfite + Thioredoxin disulfide + Acetate (R02026). Catalysed by O-acetylhomoserine (thiol)-lyase: NP80_3690.
* 2-Oxobutanoate <=> (S)-2-Aminobutanoate. (S)-2-Aminobutanoate + 2-Oxoglutarate <=> 2-Oxobutanoate + L-Glutamate (R10991, EC 2.6.1.42). Catalysed by branched-chain amino acid aminotransferase: ilvE (NP80_2771).
* (S)-2-Aminobutanoate => gamma-L-Glutamyl-L-2-aminobutyrate. ATP + L-Glutamate + (S)-2-Aminobutanoate <=> ADP + Orthophosphate + gamma-L-Glutamyl-L-2-aminobutyrate (R10993, EC 6.3.2.2). Catalysed by glutamate---cysteine ligase: gshA (NP80_123), gshA (NP80_2980).
* gamma-L-Glutamyl-L-2-aminobutyrate => Ophthalmate. ATP + gamma-L-Glutamyl-L-2-aminobutyrate + Glycine <=> ADP + Orthophosphate + Ophthalmate (R10994, EC 6.3.2.3). Catalysed by glutathione synthase: gshB (NP80_2979).
* O-Succinyl-L-homoserine => L-Homocysteine. O-Succinyl-L-homoserine + Hydrogen sulfide <=> L-Homocysteine + Succinate (R01288, EC 2.5.1.-). Catalysed by O-succinylhomoserine sulfhydrylase: metZ (NP80_3954).
* L-Cysteine <=> Pyruvate. L-Cysteine + H2O <=> Hydrogen sulfide + Pyruvate + Ammonia (R00782, EC 4.4.1.13). Catalysed by cysteine-S-conjugate beta-lyase: metC.
* Mercaptopyruvate => Pyruvate. Mercaptopyruvate + Thioredoxin <=> Hydrogen sulfide + Pyruvate + Thioredoxin disulfide (R03105, EC 2.8.1.2). Catalysed by thiosulfate/3-mercaptopyruvate sulfurtransferase: NP80_3843.
* L-Cysteine <=> D-Cysteine (R00903, EC 5.1.1.10). Catalysed by amino-acid racemase: NP80_2262.
* L-Cystine => Thiocysteine. L-Cystine + H2O <=> Pyruvate + Ammonia + Thiocysteine (R02408, EC 4.4.1.13). Catalysed by cysteine-S-conjugate beta-lyase: metC.
* L-Serine => Dehydroalanine. L-Serine <=> Dehydroalanine + H2O (R00590, EC 4.3.1.17). Catalysed by L-serine dehydratase: NP80_267, NP80_5032.
* O-Phospho-L-serine <=> 3-Phosphonooxypyruvate. O-Phospho-L-serine + 2-Oxoglutarate <=> 3-Phosphonooxypyruvate + L-Glutamate (R04173, EC 2.6.1.52). Catalysed by phosphoserine aminotransferase: serC (NP80_1143).
* 3-Phosphonooxypyruvate <=> 3-Phospho-D-glycerate. 3-Phospho-D-glycerate + NAD+ <=> 3-Phosphonooxypyruvate + NADH + H+ (R01513, EC 1.1.1.95). Catalysed by D-3-phosphoglycerate dehydrogenase / 2-oxoglutarate reductase: NP80_4829, NP80_56.
* 1-Aminocyclopropane-1-carboxylate => 2-Oxobutanoate. 1-Aminocyclopropane-1-carboxylate + H2O <=> 2-Oxobutanoate + Ammonia (R00997, EC 3.5.99.7). Catalysed by 1-aminocyclopropane-1-carboxylate deaminase: NP80_3522.
* O-Acetyl-L-serine => S-Sulfo-L-cysteine. O-Acetyl-L-serine + Thiosulfate <=> S-Sulfo-L-cysteine + Acetate (R03132, EC 2.5.1.144). Catalysed by S-sulfo-L-cysteine synthase (O-acetyl-L-serine-dependent): cysM (NP80_1156).
* L-Methionine S-oxide => L-Methionine. L-Methionine + Thioredoxin disulfide + H2O <=> L-Methionine S-oxide + Thioredoxin (R02025, EC 1.8.4.14). Catalysed by L-methionine (R)-S-oxide reductase: NP80_1256.
* (2R)-3-Sulfolactate <=> 3-Sulfopyruvate. (2R)-3-Sulfolactate + NAD+ <=> 3-Sulfopyruvate + NADH + H+ (R07136, EC 1.1.1.37). Catalysed by malate dehydrogenase: mdh (NP80_3923).

## Compounds on the reference map, across all species
S-Adenosyl-L-methionine; S-Adenosyl-L-homocysteine; Pyruvate; L-Alanine; L-Aspartate; Glutathione; Sulfate; L-Serine; L-Methionine; Sulfite; L-Cysteine; 2-Oxobutanoate; L-Homocysteine; 5'-Methylthioadenosine; 3-Phospho-D-glycerate; L-Homoserine; Hydrogen sulfide; Methanethiol; L-Aspartate 4-semialdehyde; L-Cystine; L-Cysteate; 3-Sulfino-L-alanine; D-Cysteine; Mercaptopyruvate; O-Acetyl-L-serine; O-Phospho-L-serine; O-Acetyl-L-homoserine; O-Phospho-L-homoserine; O-Succinyl-L-homoserine; S-Adenosylmethioninamine; 4-Methylthio-2-oxobutanoic acid; 1-Aminocyclopropane-1-carboxylate; L-Homocystine; Thiocysteine; Dehydroalanine; L-Cystathionine; (S)-2-Aminobutanoate; L-Methionine S-oxide; 4-Phospho-L-aspartate; 5-Methylthio-D-ribose; N-Formylmethionine; 3-Phosphonooxypyruvate; S-Inosyl-L-homocysteine; S-Ribosyl-L-homocysteine; S-Methyl-5-thio-D-ribose 1-phosphate; S-Methyl-5-thio-D-ribulose 1-phosphate; Nicotianamine; Aminoacyl-L-methionine; S-Glutathionyl-L-cysteine; 3-Sulfinylpyruvate; 3-Sulfopyruvate; 3-Mercaptolactate; S-Sulfo-L-cysteine; Ethylene; 3-(Methylthio)propanoate; Sulfur dioxide; 1-Deoxy-D-xylulose 5-phosphate; HSO3-; (S)-3-Sulfolactate; (2R)-3-Sulfolactate; 1,2-Dihydroxy-5-(methylthio)pent-1-en-3-one; 2,3-Diketo-5-methylthiopentyl-1-phosphate; 2-Hydroxy-3-keto-5-methylthiopentenyl-1-phosphate; N-Acyl-L-homoserine lactone; 5'-S-Methyl-5'-thioinosine; gamma-L-Glutamyl-L-2-aminobutyrate; Ophthalmate; S-Methyl-1-thio-D-xylulose 5-phosphate

The pathway described above: Cysteine and methionine metabolism - Burkholderia multivorans ATCC BAA-247
KEGG pathway bmul00270
Class: Metabolism > Amino acid metabolism

Cysteine and methionine are sulfur-containing amino acids. Cysteine is synthesized from serine through different pathways in different organism groups. In bacteria and plants, cysteine is converted from serine (via acetylserine) by transfer of hydrogen sulfide. In animals, methionine-derived homocysteine is used as sulfur source and its condensation product with serine (cystathionine) is converted to cysteine. Cysteine is metabolized to pyruvate in multiple routes. Methionine is an essential amino acid, which animals cannot synthesize. In bacteria and plants, methionine is synthesized from aspartate. S-Adenosylmethionine (SAM), synthesized from methionine and ATP, is a methyl group donor in many important transfer reactions including DNA methylation for regulation of gene expression. SAM may also be used to regenerate methionine in the methionine salvage pathway.

## Related pathways
* Glycolysis / Gluconeogenesis; Alanine, aspartate and glutamate metabolism; Glycine, serine and threonine metabolism; Valine, leucine and isoleucine biosynthesis; Taurine and hypotaurine metabolism; Glutathione metabolism; Pyruvate metabolism; Propanoate metabolism; Pantothenate and CoA biosynthesis; Terpenoid backbone biosynthesis; Sulfur metabolism
